One subsystem of Generated by homology with MetaCyc database (JunGeng/Microbiota-D3), a genome-scale metabolic model of Alistipes putredinis DSM 17216: 5 reactions and 5 genes.

reaction | equation | compartment | EC | gene rule | PMID
inosine monophosphate cyclohydrolase;IMP cyclohydrolase | IMP + H2O <=> 5-formamido-1-(5-phospho-D-ribosyl)-imidazole-4-carboxamide | system | 3.5.4.10 | purH [WP_004329854.1] | -
phosphoribosylaminoimidazolecarboxamide formyltransferase;AICAR transformylase;aminoimidazole carboxamide ribonucleotide formyltransferase | 5-amino-1-(5-phospho-D-ribosyl)imidazole-4-carboxamide + FORMYL-THF-GLU-N <=> 5-formamido-1-(5-phospho-D-ribosyl)-imidazole-4-carboxamide + H4PteGlun | system | 2.1.2.3 | purH [WP_004329854.1] | -
phosphoribosylaminoimidazole carboxylase | 5-amino-1-(5-phospho-D-ribosyl)imidazole-4-carboxylate + 2 H+ <=> 5-amino-1-(5-phospho-beta-D-ribosyl)imidazole + CO2 | system | 4.1.1.21 | purE [WP_004329847.1] or purK [WP_040293899.1] | -
phosphoribosylaminoimidazole-succinocarboxamide synthase;phosphoribosylamidoimidazole-succinocarboxamide synthetase | ATP + L-aspartate + 5-amino-1-(5-phospho-D-ribosyl)imidazole-4-carboxylate => ADP + 5'-phosphoribosyl-4-(N-succinocarboxamide)-5-aminoimidazole + H+ + phosphate | system | 6.3.2.6 | purC [WP_004329850.1] | -
adenylosuccinate lyase;SAICAR lyase;5'-phosphoribosyl-4-(N-succinocarboxamide)-5-aminoimidazole lyase | 5'-phosphoribosyl-4-(N-succinocarboxamide)-5-aminoimidazole <=> 5-amino-1-(5-phospho-D-ribosyl)imidazole-4-carboxamide + fumarate | system | 4.3.2.2 | WP_040293991.1 | -

Genes: purH, purE, purK, WP_040293991.1, purC

Subsystem: inosine-5'-phosphate biosynthesis II